Pyruvate metabolism in Escherichia coli TW10828
Subsystem of AGORA2 Escherichia coli TW10828, a genome-scale metabolic model of Escherichia coli TW10828, version 2.01. It holds 24 reactions and 35 genes.

- Acetaldehyde + Coenzyme A + Nicotinamide adenine dinucleotide <=> Acetyl-CoA + proton + Nicotinamide adenine dinucleotide - reduced in the cytosol. acetaldehyde dehydrogenase (acetylating) (EC 1.2.1.10), encoded by TW10828_RS0107310 or TW10828_RS0110595.
- Acetyl-CoA + Carboxybiotin-carboxyl-carrier protein => Holocarboxylase (biotin covalent bound to Lys residue of apoC) + Malonyl-CoA in the cytosol. Acetyl-CoA:carbon-dioxide ligase (ADP-forming) (EC 6.4.1.2), encoded by TW10828_RS0115385 and TW10828_RS0110030.
- Acetyl-CoA + Carbon dioxide + Reduced ferredoxin <=> Coenzyme A + Oxidized ferredoxin + proton + Pyruvate in the cytosol. Pyruvate-flavodoxin oxidoreductase (EC 1.2.7.-) (EC 1.2.7.1), encoded by TW10828_RS0106660.
- D-lactate + Nicotinamide adenine dinucleotide <=> proton + Nicotinamide adenine dinucleotide - reduced + Pyruvate in the cytosol. D-Lactate Dehydrogenase (EC 1.1.1.28), encoded by TW10828_RS0109170 or TW10828_RS0106645.
- Coenzyme A + Pyruvate => Acetyl-CoA + Formate in the cytosol. pyruvate formate lyase (EC 2.3.1.54), encoded by (TW10828_RS0120595 or TW10828_RS0120485 or TW10828_RS0105685 or TW10828_RS0105410) or (TW10828_RS0120480 or TW10828_RS0120600 or TW10828_RS0105405).
- Acetyl-CoA + hydrogenphosphate <=> Acetyl phosphate + Coenzyme A in the cytosol. phosphotransacetylase (EC 2.3.1.8), encoded by TW10828_RS0109935.
- Acetate + ATP <=> Acetyl phosphate + ADP in the cytosol. acetate kinase (EC 2.7.2.1), encoded by TW10828_RS0109930 or TW10828_RS0105680.
- Acetyl phosphate + Water => Acetate + proton + hydrogenphosphate in the cytosol. acylphosphatase (2) (EC 3.6.1.7), encoded by TW10828_RS0116465.
- Formate + proton => Carbon dioxide + Hydrogen in the cytosol. Formate-hydrogen lyase (EC 1.2.1.2, 1.12.1.2), no gene assigned.
- Water + Pyruvate + Ubiquinone-8 => Acetate + Carbon dioxide + Ubiquinol-8 in the cytosol. pyruvate oxidase (EC 1.2.2.2), encoded by TW10828_RS0120835.
- Carbon dioxide + Nicotinamide adenine dinucleotide - reduced + Succinyl-CoA => 2-Oxoglutarate + Coenzyme A + Nicotinamide adenine dinucleotide in the cytosol. 2-Oxogluterate synthase (EC 1.2.4.2, 1.8.1.4, 2.3.1.61), encoded by TW10828_RS0112510 or TW10828_RS0112515.
- D-Glyceraldehyde + proton + Nicotinamide adenine dinucleotide - reduced <=> Glycerol + Nicotinamide adenine dinucleotide in the cytosol. alcohol dehydrogenase (glycerol) (EC 1.1.1.1), encoded by TW10828_RS0104705 or TW10828_RS0103950 or TW10828_RS0120980 or TW10828_RS0102055 or TW10828_RS0107310.
- Water + (S)-lactaldehyde + Nicotinamide adenine dinucleotide => 2 proton + L-lactate + Nicotinamide adenine dinucleotide - reduced in the cytosol. Lactaldehyde Dehydrogenase (EC 1.2.1.22), encoded by TW10828_RS0104700 or TW10828_RS0106495.
- 2 Ferricytochrome c + L-lactate => 2 Ferrocytochrome C + 2 proton + Pyruvate in the cytosol. L-Lactate dehydrogenase, irreversible, encoded by TW10828_RS0104810.
- L-lactate + Ubiquinone-8 => Pyruvate + Ubiquinol-8 in the cytosol. L-Lactate dehydrogenase (ubiquinone) (EC 1.1.2.3), encoded by TW10828_RS0104810.
- L-lactate + Menaquinone 8 => Menaquinol 8 + Pyruvate in the cytosol. L-Lactate dehydrogenase (menaquinone) (EC 1.1.2.3), encoded by TW10828_RS0104810.
- L-malate + Nicotinamide adenine dinucleotide phosphate => Carbon dioxide + Nicotinamide adenine dinucleotide phosphate - reduced + Pyruvate in the cytosol. Malic Enzyme (NADP) (EC 1.1.1.40), encoded by TW10828_RS0110635.
- proton + Oxaloacetate + hydrogenphosphate <=> Carbon dioxide + Water + Phosphoenolpyruvate in the cytosol. phosphoenolpyruvate carboxylase, reversible (EC 4.1.1.31), encoded by TW10828_RS0120460.
- glycerone + Phosphoenolpyruvate => Dihydroxyacetone phosphate + Pyruvate in the cytosol. Dihydroxyacetone phosphotransferase (EC 2.7.1.121), encoded by TW10828_RS0107535 or TW10828_RS0107535 or TW10828_RS0107535 or TW10828_RS0107535 or TW10828_RS0107525.
- Dihydroxyacetone phosphate => methylglyoxal + hydrogenphosphate in the cytosol. Methylglyoxal Synthase (EC 4.2.3.3), encoded by TW10828_RS0116440.
- Reduced glutathione + methylglyoxal => (R)-S-lactoylglutathionate(1-) in the cytosol. Lactoylglutathione Lyase (EC 4.4.1.5), encoded by TW10828_RS0114905.
- Water + (R)-S-lactoylglutathionate(1-) => Reduced glutathione + proton + D-lactate in the cytosol. Hydroxyacylglutathione Hydrolase (EC 3.1.2.6), encoded by TW10828_RS0122970.
- 2 Ferricytochrome c + D-lactate => 2 Ferrocytochrome C + 2 proton + Pyruvate in the cytosol. D-Lactate dehydrogenase irreversible (EC 1.1.2.4, 1.1.2.5), encoded by TW10828_RS0106645 or TW10828_RS0109170.
- D-lactate + Ubiquinone-8 => Pyruvate + Ubiquinol-8 in the cytosol. D-lactate dehydrogenase (EC 1.1.2.4), encoded by TW10828_RS0109170 or TW10828_RS0106645.